A KEGG organism pathway
Organism: Vibrio sp. MA40-2
Derived from the reference map by orthology, which does not show that the pathway is active here.
Only part of this genome's gene assignments is listed here.

## Reactions
Benzoylacetyl-CoA => Acetyl-CoA + Benzoyl-CoA. Benzoylacetyl-CoA + CoA <=> Benzoyl-CoA + Acetyl-CoA (R05506, EC 2.3.1.16). Catalysed by acetyl-CoA acyltransferase: fadI (ACLKML_07875), fadA (ACLKML_11860).

Name of this pathway: Ethylbenzene degradation - Vibrio sp. MA40-2
KEGG pathway via00642
Class: Metabolism > Xenobiotics biodegradation and metabolism
